Reactions with no subsystem in Homo sapiens (part 26 of 32)
Subsystem of MCF7_ecModel (SysBioChalmers/EnzymeConstrained_humanModels), a genome-scale metabolic model of Homo sapiens. It holds 8118 reactions and 1753 genes.

- 2.41546e-07 prot_Q9UJ14 + pmet_HMR_1084 -> 5-L-gamma-glutamyl + LTD4 in the extracellular. (No3), encoded by GGT7.
- -> prot_Q9UJ37 in the extracellular. prot_Q9UJ37_exchange, encoded by ST6GALNAC2.
- pmet_HMR_0849 [cytosol] + 0.00047081 prot_Q9UJ37 [extracellular] -> CMP [cytosol] + GM2 [cytosol]. (No1), encoded by ST6GALNAC2.
- -> prot_Q9UJ70 in the extracellular. prot_Q9UJ70_exchange, encoded by NAGK.
- -> prot_Q9UJA2 in the extracellular. prot_Q9UJA2_exchange, encoded by CRLS1.
- -> prot_Q9UJA3 in the extracellular. prot_Q9UJA3_exchange, encoded by MCM8.
- pmet_HMR_6916 [mitochondria] + 8.16993e-06 prot_Q9UJA3 [extracellular] -> ATP [mitochondria] + 4 H+ [mitochondria] + H2O [mitochondria]. (No69), encoded by MCM8.
- -> prot_Q9UJV9 in the extracellular. prot_Q9UJV9_exchange, encoded by DDX41.
- pmet_HMR_6916 [mitochondria] + 1.25125e-05 prot_Q9UJV9 [extracellular] -> ATP [mitochondria] + 4 H+ [mitochondria] + H2O [mitochondria]. (No131), encoded by DDX41.
- -> prot_Q9UK32 in the extracellular. prot_Q9UK32_exchange, encoded by RPS6KA6.
- pmet_HMR_9577 [cytosol] + 1.73611 prot_Q9UK32 [extracellular] -> ADP [cytosol] + phosphoprotein [cytosol]. (No38), encoded by RPS6KA6.
- -> prot_Q9UKE5 in the extracellular. prot_Q9UKE5_exchange, encoded by TNIK.
- pmet_HMR_9577 [cytosol] + 1.73611 prot_Q9UKE5 [extracellular] -> ADP [cytosol] + phosphoprotein [cytosol]. (No190), encoded by TNIK.
- -> prot_Q9UKG9 in the extracellular. prot_Q9UKG9_exchange, encoded by CROT.
- -> prot_Q9UKI8 in the extracellular. prot_Q9UKI8_exchange, encoded by TLK1.
- pmet_HMR_9577 [cytosol] + 1.73611 prot_Q9UKI8 [extracellular] -> ADP [cytosol] + phosphoprotein [cytosol]. (No275), encoded by TLK1.
- -> prot_Q9UKK9 in the extracellular. prot_Q9UKK9_exchange, encoded by NUDT5.
- pmet_HMR_7144 [cytosol] + 7.93651e-06 prot_Q9UKK9 [extracellular] -> AMP [cytosol] + ribose-5-phosphate [cytosol]. (No1), encoded by NUDT5.
- 1.9984e-06 prot_Q9UKK9 [extracellular] + pmet_HMR_8443 [cytosol] -> AMP [cytosol] + glucose-1-phosphate [cytosol]. (No1), encoded by NUDT5.
- -> prot_Q9UKU7 in the extracellular. prot_Q9UKU7_exchange, encoded by ACAD8.
- pmet_HMR_3212 [mitochondria] + 2.86369e-08 prot_Q9UKU7 [extracellular] -> acrylyl-CoA [mitochondria] + FADH2 [mitochondria]. (No4), encoded by ACAD8.
- 2.86369e-08 prot_Q9UKU7 [extracellular] + pmet_HMR_3163 [mitochondria] -> crotonyl-CoA [mitochondria] + FADH2 [mitochondria]. (No4), encoded by ACAD8.
- 2.86369e-08 prot_Q9UKU7 [extracellular] + pmet_HMR_4480 [cytosol] -> ATP [cytosol] + dAMP [cytosol]. (No9), encoded by ACAD8.
- 2.86369e-08 prot_Q9UKU7 [extracellular] + pmet_HMR_3212_REV [mitochondria] -> FAD [mitochondria] + propanoyl-CoA [mitochondria]. (reversible) (No4), encoded by ACAD8.
- 2.86369e-08 prot_Q9UKU7 [extracellular] + pmet_HMR_4480_REV [cytosol] -> ADP [cytosol] + dADP [cytosol]. (reversible) (No9), encoded by ACAD8.
- -> prot_Q9UKX7 in the extracellular. prot_Q9UKX7_exchange, encoded by NUP50.
- pmet_HMR_7796 [cytosol] + 7.01459e-10 prot_Q9UKX7 [extracellular] -> UTP [nucleus]. (No4), encoded by NUP50.
- 7.01459e-10 prot_Q9UKX7 [extracellular] + pmet_HMR_7796_REV [nucleus] -> UTP [cytosol]. (reversible) (No4), encoded by NUP50.
- -> prot_Q9UL54 in the extracellular. prot_Q9UL54_exchange, encoded by TAOK2.
- pmet_HMR_9577 [cytosol] + 1.73611 prot_Q9UL54 [extracellular] -> ADP [cytosol] + phosphoprotein [cytosol]. (No184), encoded by TAOK2.
- -> prot_Q9ULD0 in the extracellular. prot_Q9ULD0_exchange, encoded by OGDHL.
- pmet_HMR_4239 [mitochondria] + 3.97393e-06 prot_Q9ULD0 [extracellular] -> CO2 [mitochondria] + glutaryl-CoA [mitochondria] + H+ [mitochondria] + NADH [mitochondria]. (No6), encoded by OGDHL.
- 3.97393e-06 prot_Q9ULD0 [extracellular] + pmet_HMR_4599 [mitochondria] -> CO2 [mitochondria] + S-glutaryldihydrolipoamide [mitochondria]. (No3), encoded by OGDHL.
- 3.97393e-06 prot_Q9ULD0 [extracellular] + pmet_HMR_4209 [mitochondria] -> 3-carboxy-1-hydroxypropyl-ThPP [mitochondria] + CO2 [mitochondria]. (No3), encoded by OGDHL.
- 3.97393e-06 prot_Q9ULD0 [extracellular] + pmet_HMR_5297 [mitochondria] -> CO2 [mitochondria] + H+ [mitochondria] + NADH [mitochondria] + succinyl-CoA [mitochondria]. (No6), encoded by OGDHL.
- 3.97393e-06 prot_Q9ULD0 [extracellular] + pmet_HMR_6411 [mitochondria] -> CO2 [mitochondria] + S-succinyldihydrolipoamide [mitochondria]. (No3), encoded by OGDHL.
- 3.97393e-06 prot_Q9ULD0 [extracellular] + pmet_HMR_6413 [mitochondria] -> S-succinyldihydrolipoamide [mitochondria] + thiamin-PP [mitochondria]. (No3), encoded by OGDHL.
- -> prot_Q9ULG1 in the extracellular. prot_Q9ULG1_exchange, encoded by INO80.
- pmet_HMR_6916 [mitochondria] + 8.16993e-06 prot_Q9ULG1 [extracellular] -> ATP [mitochondria] + 4 H+ [mitochondria] + H2O [mitochondria]. (No72), encoded by INO80.
- -> prot_Q9ULL4 in the extracellular. prot_Q9ULL4_exchange, encoded by PLXNB3.
- pmet_HMR_1659 [cytosol] + 1.07666e-06 prot_Q9ULL4 [extracellular] -> ADP [cytosol] + choloyl-CoA [peroxisome] + Pi [cytosol]. (No8), encoded by PLXNB3.
- 1.07666e-06 prot_Q9ULL4 [extracellular] + pmet_HMR_3008 [cytosol] -> ADP [cytosol] + Pi [cytosol] + propanoyl-CoA [peroxisome]. (No8), encoded by PLXNB3.
- 1.07666e-06 prot_Q9ULL4 [extracellular] + pmet_HMR_3011 [cytosol] -> ADP [cytosol] + palmitoyl-CoA [peroxisome] + Pi [cytosol]. (No8), encoded by PLXNB3.
- 1.07666e-06 prot_Q9ULL4 [extracellular] + pmet_HMR_3013 [cytosol] -> ADP [cytosol] + linoleoyl-CoA [peroxisome] + Pi [cytosol]. (No8), encoded by PLXNB3.
- 1.07666e-06 prot_Q9ULL4 [extracellular] + pmet_HMR_3014 [cytosol] -> ADP [cytosol] + arachidonyl-CoA [peroxisome] + Pi [cytosol]. (No8), encoded by PLXNB3.
- 1.07666e-06 prot_Q9ULL4 [extracellular] + pmet_HMR_3017 [cytosol] -> (13Z)-eicosenoyl-CoA [peroxisome] + ADP [cytosol] + Pi [cytosol]. (No8), encoded by PLXNB3.
- -> prot_Q9ULV0 in the extracellular. prot_Q9ULV0_exchange, encoded by MYO5B.
- pmet_HMR_2513 [peroxisome] + 1.87688e-05 prot_Q9ULV0 [extracellular] -> (4Z,7Z,10Z,13Z,16Z,19Z)-docosahexaenoyl-CoA [peroxisome] + acetyl-CoA [peroxisome]. (No2), encoded by MYO5B.
- 1.87688e-05 prot_Q9ULV0 [extracellular] + pmet_HMR_2411 [peroxisome] -> (4Z,7Z,10Z,13Z,16Z)-docosapentaenoyl-CoA [peroxisome] + acetyl-CoA [peroxisome]. (No2), encoded by MYO5B.
- 1.87688e-05 prot_Q9ULV0 [extracellular] + pmet_HMR_3465 [peroxisome] -> acetyl-CoA [peroxisome] + gamma-linolenoyl-CoA [peroxisome]. (No2), encoded by MYO5B.
- 0.000198413 prot_Q9ULV0 [extracellular] + pmet_HMR_3469 [peroxisome] -> 3-oxo-(6Z,9Z,12Z)-octadecatrienoyl-CoA [peroxisome] + CoA [peroxisome]. (No2), encoded by MYO5B.
- 1.87688e-05 prot_Q9ULV0 [extracellular] + pmet_HMR_3060 [peroxisome] -> acetyl-CoA [peroxisome] + tetracosanoyl-CoA [peroxisome]. (No2), encoded by MYO5B.
- 1.87688e-05 prot_Q9ULV0 [extracellular] + pmet_HMR_3065 [peroxisome] -> acetyl-CoA [peroxisome] + docosanoyl-CoA [peroxisome]. (No2), encoded by MYO5B.
- 1.87688e-05 prot_Q9ULV0 [extracellular] + pmet_HMR_3069 [peroxisome] -> acetyl-CoA [peroxisome] + eicosanoyl-CoA [peroxisome]. (No2), encoded by MYO5B.
- 1.87688e-05 prot_Q9ULV0 [extracellular] + pmet_HMR_3073 [peroxisome] -> acetyl-CoA [peroxisome] + stearoyl-CoA [peroxisome]. (No2), encoded by MYO5B.
- 1.87688e-05 prot_Q9ULV0 [extracellular] + pmet_HMR_3077 [peroxisome] -> acetyl-CoA [peroxisome] + palmitoyl-CoA [peroxisome]. (No2), encoded by MYO5B.
- 1.87688e-05 prot_Q9ULV0 [extracellular] + pmet_HMR_3081 [peroxisome] -> acetyl-CoA [peroxisome] + myristoyl-CoA [peroxisome]. (No2), encoded by MYO5B.
- 1.87688e-05 prot_Q9ULV0 [extracellular] + pmet_HMR_3085 [peroxisome] -> acetyl-CoA [peroxisome] + lauroyl-CoA [peroxisome]. (No2), encoded by MYO5B.
- 1.87688e-05 prot_Q9ULV0 [extracellular] + pmet_HMR_3089 [peroxisome] -> acetyl-CoA [peroxisome] + decanoyl-CoA [peroxisome]. (No2), encoded by MYO5B.
- 1.87688e-05 prot_Q9ULV0 [extracellular] + pmet_HMR_3093 [peroxisome] -> acetyl-CoA [peroxisome] + octanoyl-CoA [peroxisome]. (No2), encoded by MYO5B.
- 1.87688e-05 prot_Q9ULV0 [extracellular] + pmet_HMR_3097 [peroxisome] -> acetyl-CoA [peroxisome] + hexanoyl-CoA [peroxisome]. (No2), encoded by MYO5B.
- 1.87688e-05 prot_Q9ULV0 [extracellular] + pmet_HMR_3101 [peroxisome] -> acetyl-CoA [peroxisome] + butyryl-CoA [peroxisome]. (No2), encoded by MYO5B.
- 1.87688e-05 prot_Q9ULV0 [extracellular] + pmet_HMR_3329 [peroxisome] -> (15Z)-tetracosenoyl-CoA [peroxisome] + acetyl-CoA [peroxisome]. (No2), encoded by MYO5B.
- 1.87688e-05 prot_Q9ULV0 [extracellular] + pmet_HMR_3333 [peroxisome] -> (13Z)-docosenoyl-CoA [peroxisome] + acetyl-CoA [peroxisome]. (No2), encoded by MYO5B.
- 1.87688e-05 prot_Q9ULV0 [extracellular] + pmet_HMR_3337 [peroxisome] -> (11Z)-eicosenoyl-CoA [peroxisome] + acetyl-CoA [peroxisome]. (No2), encoded by MYO5B.
- 1.87688e-05 prot_Q9ULV0 [extracellular] + pmet_HMR_3341 [peroxisome] -> acetyl-CoA [peroxisome] + oleoyl-CoA [peroxisome]. (No2), encoded by MYO5B.
- 1.87688e-05 prot_Q9ULV0 [extracellular] + pmet_HMR_3345 [peroxisome] -> 7-hexadecenoyl-CoA [peroxisome] + acetyl-CoA [peroxisome]. (No2), encoded by MYO5B.
- 1.87688e-05 prot_Q9ULV0 [extracellular] + pmet_HMR_3349 [peroxisome] -> 5-tetradecenoyl-CoA [peroxisome] + acetyl-CoA [peroxisome]. (No2), encoded by MYO5B.
- 1.87688e-05 prot_Q9ULV0 [extracellular] + pmet_HMR_3353 [peroxisome] -> (3Z)-dodecenoyl-CoA [peroxisome] + acetyl-CoA [peroxisome]. (No2), encoded by MYO5B.
- 1.87688e-05 prot_Q9ULV0 [extracellular] + pmet_HMR_3368 [peroxisome] -> (7Z)-tetradecenoyl-CoA [peroxisome] + acetyl-CoA [peroxisome]. (No2), encoded by MYO5B.
- 1.87688e-05 prot_Q9ULV0 [extracellular] + pmet_HMR_3373 [peroxisome] -> (5Z)-dodecenoyl-CoA [peroxisome] + acetyl-CoA [peroxisome]. (No2), encoded by MYO5B.
- 1.87688e-05 prot_Q9ULV0 [extracellular] + pmet_HMR_3305 [peroxisome] -> acetyl-CoA [peroxisome] + cis,cis-palmito-7,10-dienoyl-CoA [peroxisome]. (No2), encoded by MYO5B.
- 1.87688e-05 prot_Q9ULV0 [extracellular] + pmet_HMR_3310 [peroxisome] -> acetyl-CoA [peroxisome] + cis,cis-myristo-5,8-dienoyl-CoA [peroxisome]. (No2), encoded by MYO5B.
- 1.87688e-05 prot_Q9ULV0 [extracellular] + pmet_HMR_3315 [peroxisome] -> acetyl-CoA [peroxisome] + cis,cis-3,6-dodecadienoyl-CoA [peroxisome]. (No2), encoded by MYO5B.
- 1.87688e-05 prot_Q9ULV0 [extracellular] + pmet_HMR_3320 [peroxisome] -> 4-cis-decenoyl-CoA [peroxisome] + acetyl-CoA [peroxisome]. (No2), encoded by MYO5B.
- 1.87688e-05 prot_Q9ULV0 [extracellular] + pmet_HMR_3359 [peroxisome] -> acetyl-CoA [peroxisome] + cis-vaccenoyl-CoA [peroxisome]. (No2), encoded by MYO5B.
- 1.87688e-05 prot_Q9ULV0 [extracellular] + pmet_HMR_3363 [peroxisome] -> acetyl-CoA [peroxisome] + palmitoleoyl-CoA [peroxisome]. (No2), encoded by MYO5B.
- 1.87688e-05 prot_Q9ULV0 [extracellular] + pmet_HMR_1653 [mitochondria] -> choloyl-CoA [mitochondria] + propanoyl-CoA [mitochondria]. (No3), encoded by MYO5B.
- 1.87688e-05 prot_Q9ULV0 [extracellular] + pmet_HMR_3469_REV [peroxisome] -> (4Z,7Z,10Z)-hexadecatrienoyl-CoA [peroxisome] + acetyl-CoA [peroxisome]. (reversible) (No2), encoded by MYO5B.
- -> prot_Q9UMR5 in the extracellular. prot_Q9UMR5_exchange, encoded by PPT2.
- pmet_HMR_0709 [peroxisome] + 1.67336e-05 prot_Q9UMR5 [extracellular] -> CoA [peroxisome] + palmitate [peroxisome]. (No6), encoded by PPT2.
- -> prot_Q9UNA4 in the extracellular. prot_Q9UNA4_exchange, encoded by POLI.
- pmet_HMR_7160 [cytosol] + 0.00677507 prot_Q9UNA4 [extracellular] -> DNA [cytosol] + PPi [cytosol]. (No8), encoded by POLI.
- -> prot_Q9UNH5 in the extracellular. prot_Q9UNH5_exchange, encoded by CDC14A.
- pmet_HMR_7618 [cytosol] + 1.07666e-06 prot_Q9UNH5 [extracellular] -> L-tyrosine [cytosol] + Pi [cytosol]. (No7), encoded by CDC14A.
- -> prot_Q9UNI6 in the extracellular. prot_Q9UNI6_exchange, encoded by DUSP12.
- pmet_HMR_7618 [cytosol] + 1.07666e-06 prot_Q9UNI6 [extracellular] -> L-tyrosine [cytosol] + Pi [cytosol]. (No9), encoded by DUSP12.
- 1.07666e-06 prot_Q9UNI6 [extracellular] + pmet_HMR_9578 [cytosol] -> [protein] [cytosol] + Pi [cytosol]. (No7), encoded by DUSP12.
- -> prot_Q9UNP4 in the extracellular. prot_Q9UNP4_exchange, encoded by ST3GAL5.
- 0.459289 prot_Q9UNP4 [extracellular] + pmet_HMR_0849 [cytosol] -> CMP [cytosol] + GM2 [cytosol]. (No2), encoded by ST3GAL5.
- -> prot_Q9UNU6 in the extracellular. prot_Q9UNU6_exchange, encoded by CYP8B1.
- -> prot_Q9UNW1 in the extracellular. prot_Q9UNW1_exchange, encoded by MINPP1.
- -> prot_Q9UP65 in the extracellular. prot_Q9UP65_exchange, encoded by PLA2G4C.
- pmet_HMR_0643 [cytosol] + 1.32749e-08 prot_Q9UP65 [extracellular] -> 1-acyl-PE pool [cytosol] + fatty acid-LD-PE pool [cytosol]. (No1), encoded by PLA2G4C.
- 1.32749e-08 prot_Q9UP65 [extracellular] + pmet_HMR_7603 [cytosol] -> 1-(1-alkenyl)-sn-glycero-3-phosphoethanolamine [cytosol] + fatty acid-LD-TG2 pool [cytosol]. (No1), encoded by PLA2G4C.
- 1.32749e-08 prot_Q9UP65 [extracellular] + pmet_HMR_7615 [cytosol] -> 1-organyl-2-lyso-sn-glycero-3-phosphocholine [cytosol] + fatty acid-LD-TG2 pool [cytosol]. (No1), encoded by PLA2G4C.
- -> prot_Q9UPQ9 in the extracellular. prot_Q9UPQ9_exchange, encoded by TNRC6B.
- pmet_HMR_4412 [cytosol] + 9.57854e-05 prot_Q9UPQ9 [extracellular] -> adenylosuccinate [cytosol]. (No1), encoded by TNRC6B.
- 9.57854e-05 prot_Q9UPQ9 [extracellular] + pmet_HMR_4812 [cytosol] -> SAICAR [cytosol]. (No1), encoded by TNRC6B.
- 0.000159642 prot_Q9UPQ9 [extracellular] + pmet_HMR_4412_REV [cytosol] -> AMP [cytosol] + fumarate [cytosol]. (reversible) (No1), encoded by TNRC6B.
- 3.11003e-06 prot_Q9UPQ9 [extracellular] + pmet_HMR_4812_REV [cytosol] -> AICAR [cytosol] + fumarate [cytosol]. (reversible) (No1), encoded by TNRC6B.
- -> prot_Q9UPS6 in the extracellular. prot_Q9UPS6_exchange, encoded by SETD1B.
- pmet_HMR_6975 [cytosol] + 0.0455373 prot_Q9UPS6 [extracellular] -> N6-methyl-L-lysine [cytosol] + SAH [cytosol]. (No12), encoded by SETD1B.
- 0.0455373 prot_Q9UPS6 [extracellular] + pmet_HMR_6976 [cytosol] -> N6,N6-dimethyl-L-lysine [cytosol] + SAH [cytosol]. (No12), encoded by SETD1B.
- 0.0455373 prot_Q9UPS6 [extracellular] + pmet_HMR_6977 [cytosol] -> N6,N6,N6-trimethyl-L-lysine [cytosol] + SAH [cytosol]. (No12), encoded by SETD1B.
- -> prot_Q9UPZ9 in the extracellular. prot_Q9UPZ9_exchange, encoded by CILK1.
- pmet_HMR_9577 [cytosol] + 1.73611 prot_Q9UPZ9 [extracellular] -> ADP [cytosol] + phosphoprotein [cytosol]. (No97), encoded by CILK1.
- -> prot_Q9UQ07 in the extracellular. prot_Q9UQ07_exchange, encoded by MOK.
- pmet_HMR_9577 [cytosol] + 0.000992063 prot_Q9UQ07 [extracellular] -> ADP [cytosol] + phosphoprotein [cytosol]. (No47), encoded by MOK.
- -> prot_Q9UQ49 in the extracellular. prot_Q9UQ49_exchange, encoded by NEU3.
- pmet_HMR_0825 [cytosol] + 1.20773e-05 prot_Q9UQ49 [extracellular] -> LacCer pool [cytosol] + N-acetylneuraminate [cytosol]. (No1), encoded by NEU3.
- 1.20773e-05 prot_Q9UQ49 [extracellular] + pmet_HMR_0838 [cytosol] -> GM1 [cytosol] + N-acetylneuraminate [cytosol]. (No1), encoded by NEU3.
- 1.20773e-05 prot_Q9UQ49 [extracellular] + pmet_HMR_0845 [cytosol] -> GD1b [cytosol] + N-acetylneuraminate [cytosol]. (No1), encoded by NEU3.
- 1.20773e-05 prot_Q9UQ49 [extracellular] + pmet_HMR_0847 [cytosol] -> GT1b [cytosol] + N-acetylneuraminate [cytosol]. (No1), encoded by NEU3.
- 1.20773e-05 prot_Q9UQ49 [extracellular] + pmet_HMR_0850 [cytosol] -> GA2 [cytosol] + N-acetylneuraminate [cytosol]. (No1), encoded by NEU3.
- -> prot_Q9UQ88 in the extracellular. prot_Q9UQ88_exchange, encoded by CDK11A.
- pmet_HMR_9577 [cytosol] + 0.000992063 prot_Q9UQ88 [extracellular] -> ADP [cytosol] + phosphoprotein [cytosol]. (No8), encoded by CDK11A.
- -> prot_Q9UQK1 in the extracellular. prot_Q9UQK1_exchange, encoded by PPP1R3C.
- pmet_HMR_9727 [cytosol] + 1.01626e-06 prot_Q9UQK1 [extracellular] -> UDP [cytosol] + glycogen [cytosol]. (No2), encoded by PPP1R3C.
- 2.86074e-07 prot_Q9UQK1 [extracellular] + pmet_HMR_9578 [cytosol] -> [protein] [cytosol] + Pi [cytosol]. (No24), encoded by PPP1R3C.
- -> prot_Q9Y216 in the extracellular. prot_Q9Y216_exchange, encoded by MTMR7.
- pmet_HMR_6545 [cytosol] + 2.86074e-07 prot_Q9Y216 [extracellular] -> 1-phosphatidyl-1D-myo-inositol-3-phosphate [cytosol] + Pi [cytosol]. (No1), encoded by MTMR7.
- 2.86074e-07 prot_Q9Y216 [extracellular] + pmet_HMR_6547 [cytosol] -> PI pool [cytosol] + Pi [cytosol]. (No1), encoded by MTMR7.
- 2.86074e-07 prot_Q9Y216 [extracellular] + pmet_HMR_6557 [cytosol] -> 1-phosphatidyl-1D-myo-inositol-3,4-bisphosphate [cytosol] + Pi [cytosol]. (No1), encoded by MTMR7.
- 2.86074e-07 prot_Q9Y216 [extracellular] + pmet_HMR_6591 [cytosol] -> 1-phosphatidyl-1D-myo-inositol-5-phosphate [cytosol] + Pi [cytosol]. (No1), encoded by MTMR7.
- -> prot_Q9Y217 in the extracellular. prot_Q9Y217_exchange, encoded by MTMR6.
- pmet_HMR_6545 [cytosol] + 2.86074e-07 prot_Q9Y217 [extracellular] -> 1-phosphatidyl-1D-myo-inositol-3-phosphate [cytosol] + Pi [cytosol]. (No12), encoded by MTMR6.
- 2.86074e-07 prot_Q9Y217 [extracellular] + pmet_HMR_6547 [cytosol] -> PI pool [cytosol] + Pi [cytosol]. (No12), encoded by MTMR6.
- 2.86074e-07 prot_Q9Y217 [extracellular] + pmet_HMR_6557 [cytosol] -> 1-phosphatidyl-1D-myo-inositol-3,4-bisphosphate [cytosol] + Pi [cytosol]. (No12), encoded by MTMR6.
- 2.86074e-07 prot_Q9Y217 [extracellular] + pmet_HMR_6591 [cytosol] -> 1-phosphatidyl-1D-myo-inositol-5-phosphate [cytosol] + Pi [cytosol]. (No12), encoded by MTMR6.
- -> prot_Q9Y223 in the extracellular. prot_Q9Y223_exchange, encoded by GNE.
- -> prot_Q9Y227 in the extracellular. prot_Q9Y227_exchange, encoded by ENTPD4.
- pmet_HMR_3998 [cytosol] + 1.16713e-06 prot_Q9Y227 [extracellular] -> AMP [cytosol] + Pi [cytosol]. (No6), encoded by ENTPD4.
- 1.16713e-06 prot_Q9Y227 + pmet_HMR_4134 -> GMP + Pi in the extracellular. (No6), encoded by ENTPD4.
- 1.16713e-06 prot_Q9Y227 [extracellular] + pmet_HMR_4059 [endoplasmic reticulum] -> Pi [endoplasmic reticulum] + UMP [endoplasmic reticulum]. (No6), encoded by ENTPD4.
- 1.16713e-06 prot_Q9Y227 + pmet_HMR_4060 -> Pi + UMP in the extracellular. (No6), encoded by ENTPD4.
- 1.16713e-06 prot_Q9Y227 + pmet_HMR_4136 -> GDP + Pi in the extracellular. (No16), encoded by ENTPD4.
- 1.16713e-06 prot_Q9Y227 + pmet_HMR_4342 -> IMP + Pi in the extracellular. (No6), encoded by ENTPD4.
- 1.16713e-06 prot_Q9Y227 + pmet_HMR_8474 -> AMP + 2 Pi in the extracellular. (No6), encoded by ENTPD4.
- -> prot_Q9Y230 in the extracellular. prot_Q9Y230_exchange, encoded by RUVBL2.
- pmet_HMR_6916 [mitochondria] + 8.16993e-06 prot_Q9Y230 [extracellular] -> ATP [mitochondria] + 4 H+ [mitochondria] + H2O [mitochondria]. (No130), encoded by RUVBL2.
- -> prot_Q9Y233 in the extracellular. prot_Q9Y233_exchange, encoded by ENSG00000112541.
- pmet_HMR_4014 [cytosol] + 4.89908e-07 prot_Q9Y233 [extracellular] -> AMP [cytosol]. (No2), encoded by ENSG00000112541.
- 0.000126263 prot_Q9Y233 [extracellular] + pmet_HMR_4048 [cytosol] -> GMP [cytosol]. (No2), encoded by ENSG00000112541.
- -> prot_Q9Y234 in the extracellular. prot_Q9Y234_exchange, encoded by LIPT1.
- -> prot_Q9Y253 in the extracellular. prot_Q9Y253_exchange, encoded by POLH.
- pmet_HMR_7160 [cytosol] + 0.00677507 prot_Q9Y253 [extracellular] -> DNA [cytosol] + PPi [cytosol]. (No20), encoded by POLH.
- -> prot_Q9Y259 in the extracellular. prot_Q9Y259_exchange, encoded by CHKB.
- pmet_HMR_0636 [cytosol] + 3.61549e-06 prot_Q9Y259 [extracellular] -> ADP [cytosol] + phosphocholine [cytosol]. (No1), encoded by CHKB.
- 5.10715e-06 prot_Q9Y259 [extracellular] + pmet_HMR_0648 [cytosol] -> ADP [cytosol] + ethanolamine-phosphate [cytosol]. (No1), encoded by CHKB.
- -> prot_Q9Y285 in the extracellular. prot_Q9Y285_exchange, encoded by FARSA.
- pmet_HMR_5145 [cytosol] + 9.57854e-05 prot_Q9Y285 [extracellular] -> AMP [cytosol] + L-phenylalanyl-tRNA(phe) [cytosol] + PPi [cytosol]. (No3), encoded by FARSA.
- -> prot_Q9Y2A9 in the extracellular. prot_Q9Y2A9_exchange, encoded by B3GNT3.
- pmet_HMR_0926 [cytosol] + 0.00156937 prot_Q9Y2A9 [extracellular] -> LacCer pool [cytosol] + UDP [cytosol]. (No26), encoded by B3GNT3.
- -> prot_Q9Y2C2 in the extracellular. prot_Q9Y2C2_exchange, encoded by UST.
- pmet_HMR_6829 [cytosol] + 0.000534188 prot_Q9Y2C2 [extracellular] -> 3,3-diiodo-L-thyronine-4-O-sulfate [cytosol] + PAP [cytosol]. (No2), encoded by UST.
- -> prot_Q9Y2C3 in the extracellular. prot_Q9Y2C3_exchange, encoded by B3GALT5.
- pmet_HMR_0926 [cytosol] + 5.46162e-08 prot_Q9Y2C3 [extracellular] -> LacCer pool [cytosol] + UDP [cytosol]. (No28), encoded by B3GALT5.
- -> prot_Q9Y2D0 in the extracellular. prot_Q9Y2D0_exchange, encoded by CA5B.
- 6.61376e-11 prot_Q9Y2D0 [extracellular] + pmet_HMR_3955 [cytosol] -> H+ [cytosol] + HCO3- [cytosol]. (No5), encoded by CA5B.
- 6.61376e-11 prot_Q9Y2D0 [extracellular] + pmet_HMR_0190 [cytosol] -> ADP [cytosol] + lauric acid [extracellular] + Pi [cytosol]. (No6), encoded by CA5B.
- -> prot_Q9Y2G3 in the extracellular. prot_Q9Y2G3_exchange, encoded by ATP11B.
- pmet_HMR_6916 [mitochondria] + 2.17865e-06 prot_Q9Y2G3 [extracellular] -> ATP [mitochondria] + 4 H+ [mitochondria] + H2O [mitochondria]. (No10), encoded by ATP11B.
- -> prot_Q9Y2H1 in the extracellular. prot_Q9Y2H1_exchange, encoded by STK38L.
- pmet_HMR_9577 [cytosol] + 1.73611 prot_Q9Y2H1 [extracellular] -> ADP [cytosol] + phosphoprotein [cytosol]. (No282), encoded by STK38L.
- -> prot_Q9Y2H2 in the extracellular. prot_Q9Y2H2_exchange, encoded by INPP5F.
- pmet_HMR_6545 [cytosol] + 1.71204e-05 prot_Q9Y2H2 [extracellular] -> 1-phosphatidyl-1D-myo-inositol-3-phosphate [cytosol] + Pi [cytosol]. (No19), encoded by INPP5F.
- 1.71204e-05 prot_Q9Y2H2 [extracellular] + pmet_HMR_6547 [cytosol] -> PI pool [cytosol] + Pi [cytosol]. (No19), encoded by INPP5F.
- 1.71204e-05 prot_Q9Y2H2 [extracellular] + pmet_HMR_6557 [cytosol] -> 1-phosphatidyl-1D-myo-inositol-3,4-bisphosphate [cytosol] + Pi [cytosol]. (No19), encoded by INPP5F.
- 1.71204e-05 prot_Q9Y2H2 [extracellular] + pmet_HMR_6591 [cytosol] -> 1-phosphatidyl-1D-myo-inositol-5-phosphate [cytosol] + Pi [cytosol]. (No19), encoded by INPP5F.
- -> prot_Q9Y2H9 in the extracellular. prot_Q9Y2H9_exchange, encoded by MAST1.
- pmet_HMR_9577 [cytosol] + 1.73611 prot_Q9Y2H9 [extracellular] -> ADP [cytosol] + phosphoprotein [cytosol]. (No82), encoded by MAST1.
- -> prot_Q9Y2I7 in the extracellular. prot_Q9Y2I7_exchange, encoded by PIKFYVE.
- -> prot_Q9Y2K2 in the extracellular. prot_Q9Y2K2_exchange, encoded by SIK3.
- pmet_HMR_9577 [cytosol] + 1.73611 prot_Q9Y2K2 [extracellular] -> ADP [cytosol] + phosphoprotein [cytosol]. (No204), encoded by SIK3.
- -> prot_Q9Y2P4 in the extracellular. prot_Q9Y2P4_exchange, encoded by SLC27A6.
- pmet_HMR_0155 [extracellular] + 6.34196e-06 prot_Q9Y2P4 [extracellular] -> butyrate [cytosol]. (No1), encoded by SLC27A6.
- 4.62963e-05 prot_Q9Y2P4 [extracellular] + pmet_HMR_0187 [extracellular] -> lauric acid [cytosol]. (No1), encoded by SLC27A6.
- 4.62963e-05 prot_Q9Y2P4 [extracellular] + pmet_HMR_0191 [extracellular] -> tridecylic acid [cytosol]. (No1), encoded by SLC27A6.
- 4.62963e-05 prot_Q9Y2P4 [extracellular] + pmet_HMR_0195 [extracellular] -> myristic acid [cytosol]. (No1), encoded by SLC27A6.
- 4.62963e-05 prot_Q9Y2P4 [extracellular] + pmet_HMR_0199 [extracellular] -> (9E)-tetradecenoic acid [cytosol]. (No1), encoded by SLC27A6.
- 4.62963e-05 prot_Q9Y2P4 [extracellular] + pmet_HMR_0203 [extracellular] -> (7Z)-tetradecenoic acid [cytosol]. (No1), encoded by SLC27A6.
- 4.62963e-05 prot_Q9Y2P4 [extracellular] + pmet_HMR_0208 [extracellular] -> physeteric acid [cytosol]. (No1), encoded by SLC27A6.
- 4.62963e-05 prot_Q9Y2P4 [extracellular] + pmet_HMR_0212 [extracellular] -> pentadecylic acid [cytosol]. (No1), encoded by SLC27A6.
- 0.0106838 prot_Q9Y2P4 [extracellular] + pmet_HMR_0216 [extracellular] -> palmitate [cytosol]. (No1), encoded by SLC27A6.
- 4.62963e-05 prot_Q9Y2P4 [extracellular] + pmet_HMR_0225 [extracellular] -> palmitolate [cytosol]. (No1), encoded by SLC27A6.
- 4.62963e-05 prot_Q9Y2P4 [extracellular] + pmet_HMR_0232 [extracellular] -> 7-palmitoleic acid [cytosol]. (No1), encoded by SLC27A6.
- 4.62963e-05 prot_Q9Y2P4 [extracellular] + pmet_HMR_0236 [extracellular] -> margaric acid [cytosol]. (No1), encoded by SLC27A6.
- 4.62963e-05 prot_Q9Y2P4 [extracellular] + pmet_HMR_0240 [extracellular] -> (10Z)-heptadecenoic acid [cytosol]. (No1), encoded by SLC27A6.
- 4.62963e-05 prot_Q9Y2P4 [extracellular] + pmet_HMR_0244 [extracellular] -> 9-heptadecylenic acid [cytosol]. (No1), encoded by SLC27A6.
- 0.00448029 prot_Q9Y2P4 [extracellular] + pmet_HMR_0248 [extracellular] -> stearate [cytosol]. (No1), encoded by SLC27A6.
- 4.62963e-05 prot_Q9Y2P4 [extracellular] + pmet_HMR_0254 [extracellular] -> (13Z)-octadecenoic acid [cytosol]. (No1), encoded by SLC27A6.
- 4.62963e-05 prot_Q9Y2P4 [extracellular] + pmet_HMR_0258 [extracellular] -> cis-vaccenic acid [cytosol]. (No1), encoded by SLC27A6.
- 4.62963e-05 prot_Q9Y2P4 [extracellular] + pmet_HMR_0262 [extracellular] -> oleate [cytosol]. (No1), encoded by SLC27A6.
- 4.62963e-05 prot_Q9Y2P4 [extracellular] + pmet_HMR_0266 [extracellular] -> elaidate [cytosol]. (No1), encoded by SLC27A6.
- 4.62963e-05 prot_Q9Y2P4 [extracellular] + pmet_HMR_0270 [extracellular] -> (7Z)-octadecenoic acid [cytosol]. (No1), encoded by SLC27A6.
- 4.62963e-05 prot_Q9Y2P4 [extracellular] + pmet_HMR_0274 [extracellular] -> (6Z,9Z)-octadecadienoic acid [cytosol]. (No1), encoded by SLC27A6.
- 4.62963e-05 prot_Q9Y2P4 [extracellular] + pmet_HMR_0278 [extracellular] -> nonadecylic acid [cytosol]. (No1), encoded by SLC27A6.
- 4.62963e-05 prot_Q9Y2P4 [extracellular] + pmet_HMR_0282 [extracellular] -> eicosanoate [cytosol]. (No1), encoded by SLC27A6.
- 4.62963e-05 prot_Q9Y2P4 [extracellular] + pmet_HMR_0288 [extracellular] -> (13Z)-eicosenoic acid [cytosol]. (No1), encoded by SLC27A6.
- 4.62963e-05 prot_Q9Y2P4 [extracellular] + pmet_HMR_0292 [extracellular] -> cis-gondoic acid [cytosol]. (No1), encoded by SLC27A6.
- 4.62963e-05 prot_Q9Y2P4 [extracellular] + pmet_HMR_0296 [extracellular] -> 9-eicosenoic acid [cytosol]. (No1), encoded by SLC27A6.
- 4.62963e-05 prot_Q9Y2P4 [extracellular] + pmet_HMR_0300 [extracellular] -> 8,11-eicosadienoic acid [cytosol]. (No1), encoded by SLC27A6.
- 4.62963e-05 prot_Q9Y2P4 [extracellular] + pmet_HMR_0304 [extracellular] -> mead acid [cytosol]. (No1), encoded by SLC27A6.
- 4.62963e-05 prot_Q9Y2P4 [extracellular] + pmet_HMR_0308 [extracellular] -> henicosanoic acid [cytosol]. (No1), encoded by SLC27A6.
- 4.62963e-05 prot_Q9Y2P4 [extracellular] + pmet_HMR_0312 [extracellular] -> behenic acid [cytosol]. (No1), encoded by SLC27A6.
- 4.62963e-05 prot_Q9Y2P4 [extracellular] + pmet_HMR_0318 [extracellular] -> cis-erucic acid [cytosol]. (No1), encoded by SLC27A6.
- 4.62963e-05 prot_Q9Y2P4 [extracellular] + pmet_HMR_0322 [extracellular] -> cis-cetoleic acid [cytosol]. (No1), encoded by SLC27A6.
- 4.62963e-05 prot_Q9Y2P4 [extracellular] + pmet_HMR_0326 [extracellular] -> tricosanoic acid [cytosol]. (No1), encoded by SLC27A6.
- 4.62963e-05 prot_Q9Y2P4 [extracellular] + pmet_HMR_0330 [extracellular] -> lignocerate [cytosol]. (No1), encoded by SLC27A6.
- 4.62963e-05 prot_Q9Y2P4 [extracellular] + pmet_HMR_0336 [extracellular] -> nervonic acid [cytosol]. (No1), encoded by SLC27A6.
- 4.62963e-05 prot_Q9Y2P4 [extracellular] + pmet_HMR_0340 [extracellular] -> cerotic acid [cytosol]. (No1), encoded by SLC27A6.
- 4.62963e-05 prot_Q9Y2P4 [extracellular] + pmet_HMR_0344 [extracellular] -> ximenic acid [cytosol]. (No1), encoded by SLC27A6.
- 4.62963e-05 prot_Q9Y2P4 [extracellular] + pmet_HMR_0348 [extracellular] -> linolenate [cytosol]. (No1), encoded by SLC27A6.
- 4.62963e-05 prot_Q9Y2P4 [extracellular] + pmet_HMR_0352 [extracellular] -> stearidonic acid [cytosol]. (No1), encoded by SLC27A6.
- 4.62963e-05 prot_Q9Y2P4 [extracellular] + pmet_HMR_0356 [extracellular] -> omega-3-arachidonic acid [cytosol]. (No1), encoded by SLC27A6.
- 4.62963e-05 prot_Q9Y2P4 [extracellular] + pmet_HMR_0360 [extracellular] -> EPA [cytosol]. (No1), encoded by SLC27A6.
- 4.62963e-05 prot_Q9Y2P4 [extracellular] + pmet_HMR_0364 [extracellular] -> DPA [cytosol]. (No1), encoded by SLC27A6.
- 4.62963e-05 prot_Q9Y2P4 [extracellular] + pmet_HMR_0368 [extracellular] -> (9Z,12Z,15Z,18Z,21Z)-TPA [cytosol]. (No1), encoded by SLC27A6.
- 4.62963e-05 prot_Q9Y2P4 [extracellular] + pmet_HMR_0372 [extracellular] -> (6Z,9Z,12Z,15Z,18Z,21Z)-THA [cytosol]. (No1), encoded by SLC27A6.
- 4.62963e-05 prot_Q9Y2P4 [extracellular] + pmet_HMR_0376 [extracellular] -> DHA [cytosol]. (No1), encoded by SLC27A6.
- 4.62963e-05 prot_Q9Y2P4 [extracellular] + pmet_HMR_0380 [extracellular] -> (11Z,14Z,17Z)-eicosatrienoic acid [cytosol]. (No1), encoded by SLC27A6.
- 4.62963e-05 prot_Q9Y2P4 [extracellular] + pmet_HMR_0384 [extracellular] -> 13,16,19-docosatrienoic acid [cytosol]. (No1), encoded by SLC27A6.
- 4.62963e-05 prot_Q9Y2P4 [extracellular] + pmet_HMR_0388 [extracellular] -> 10,13,16,19-docosatetraenoic acid [cytosol]. (No1), encoded by SLC27A6.
- 4.62963e-05 prot_Q9Y2P4 [extracellular] + pmet_HMR_0392 [extracellular] -> 12,15,18,21-tetracosatetraenoic acid [cytosol]. (No1), encoded by SLC27A6.
- 4.62963e-05 prot_Q9Y2P4 [extracellular] + pmet_HMR_0396 [extracellular] -> linoleate [cytosol]. (No1), encoded by SLC27A6.
- -> prot_Q9Y2P5 in the extracellular. prot_Q9Y2P5_exchange, encoded by SLC27A5.
- pmet_HMR_1627 [cytosol] + 0.000178148 prot_Q9Y2P5 [extracellular] -> 25(R)THCA-CoA [cytosol] + AMP [cytosol] + PPi [cytosol]. (No1), encoded by SLC27A5.
- 0.000178148 prot_Q9Y2P5 [extracellular] + pmet_HMR_1665 [peroxisome] -> cholate [cytosol]. (No1), encoded by SLC27A5.
- 0.000178148 prot_Q9Y2P5 [extracellular] + pmet_HMR_1666 [mitochondria] -> cholate [cytosol]. (No1), encoded by SLC27A5.
- 0.000178148 prot_Q9Y2P5 [extracellular] + pmet_HMR_1726 [cytosol] -> ATP [cytosol] + chenodiol [cytosol] + CoA [cytosol]. (No1), encoded by SLC27A5.
- 0.000178148 prot_Q9Y2P5 [extracellular] + pmet_HMR_1726_REV [cytosol] -> AMP [cytosol] + chenodeoxycholoyl-CoA [cytosol] + PPi [cytosol]. (reversible) (No1), encoded by SLC27A5.
- -> prot_Q9Y2T4 in the extracellular. prot_Q9Y2T4_exchange, encoded by PPP2R2C.
- pmet_HMR_9578 [cytosol] + 2.86074e-07 prot_Q9Y2T4 [extracellular] -> [protein] [cytosol] + Pi [cytosol]. (No5), encoded by PPP2R2C.
- -> prot_Q9Y2U5 in the extracellular. prot_Q9Y2U5_exchange, encoded by MAP3K2.
- pmet_HMR_9577 [cytosol] + 0.00106838 prot_Q9Y2U5 [extracellular] -> ADP [cytosol] + phosphoprotein [cytosol]. (No234), encoded by MAP3K2.
- -> prot_Q9Y2Y1 in the extracellular. prot_Q9Y2Y1_exchange, encoded by POLR3K.
- pmet_HMR_7161 [cytosol] + 9.27644e-07 prot_Q9Y2Y1 [extracellular] -> PPi [cytosol] + RNA [cytosol]. (No26), encoded by POLR3K.
- -> prot_Q9Y2Z4 in the extracellular. prot_Q9Y2Z4_exchange, encoded by YARS2.
- pmet_HMR_5130 [cytosol] + 3.6075e-05 prot_Q9Y2Z4 [extracellular] -> AMP [cytosol] + L-tyrosyl-tRNA(tyr) [cytosol] + PPi [cytosol]. (No2), encoded by YARS2.
- -> prot_Q9Y2Z9 in the extracellular. prot_Q9Y2Z9_exchange, encoded by COQ6.
- 1.17702e-05 prot_Q9Y2Z9 [extracellular] + pmet_HMR_2129 [cytosol] -> 23s,25-dihydroxyvitamin D3 [cytosol] + H2O [cytosol] + NADP+ [cytosol]. (No1), encoded by COQ6.
- 6.56685e-06 prot_Q9Y2Z9 [extracellular] + pmet_HMR_2130 [mitochondria] -> calcidiol [mitochondria] + H+ [mitochondria] + NADPH [mitochondria] + O2 [mitochondria]. (No1), encoded by COQ6.
- 0.000992063 prot_Q9Y2Z9 [extracellular] + pmet_HMR_2131 [cytosol] -> 23S,25,26-trihydroxyvitamin D3 [cytosol] + H2O [cytosol] + NAD+ [cytosol]. (No1), encoded by COQ6.
- 0.000992063 prot_Q9Y2Z9 [extracellular] + pmet_HMR_2132 [mitochondria] -> 23S,25,26-trihydroxyvitamin D3 [mitochondria] + H2O [mitochondria] + NAD+ [mitochondria]. (No1), encoded by COQ6.
- 1.71468e-05 prot_Q9Y2Z9 [extracellular] + pmet_HMR_2133 [cytosol] -> 25-hydroxyvitamin D3-26,23-lactol [cytosol] + H2O2 [cytosol]. (No1), encoded by COQ6.
- 1.71468e-05 prot_Q9Y2Z9 [extracellular] + pmet_HMR_2134 [mitochondria] -> 25-hydroxyvitamin D3-26,23-lactol [mitochondria] + H2O2 [mitochondria]. (No1), encoded by COQ6.
- 1.71468e-05 prot_Q9Y2Z9 [extracellular] + pmet_HMR_2135 [cytosol] -> 25-hydroxyvitamin D3-26,23-lactone [cytosol] + H2O2 [cytosol]. (No1), encoded by COQ6.
- 1.71468e-05 prot_Q9Y2Z9 [extracellular] + pmet_HMR_2136 [mitochondria] -> 25-hydroxyvitamin D3-26,23-lactone [mitochondria] + H2O2 [mitochondria]. (No1), encoded by COQ6.
- 1.17702e-05 prot_Q9Y2Z9 [extracellular] + pmet_HMR_2142 [cytosol] -> 24-oxo-1alpha,25-dihydroxyvitamin D3 [cytosol] + H+ [cytosol] + H2O [cytosol] + NADP+ [cytosol]. (No1), encoded by COQ6.
- 1.17702e-05 prot_Q9Y2Z9 [extracellular] + pmet_HMR_2143 [mitochondria] -> 24-oxo-1alpha,25-dihydroxyvitamin D3 [mitochondria] + H+ [mitochondria] + H2O [mitochondria] + NADP+ [mitochondria]. (No1), encoded by COQ6.
- 1.17702e-05 prot_Q9Y2Z9 [extracellular] + pmet_HMR_2144 [cytosol] -> 24-oxo-1alpha,23,25-trihydroxyvitamin D3 [cytosol] + H2O [cytosol] + NADP+ [cytosol]. (No1), encoded by COQ6.
- 1.17702e-05 prot_Q9Y2Z9 [extracellular] + pmet_HMR_2145 [mitochondria] -> 24-oxo-1alpha,23,25-trihydroxyvitamin D3 [mitochondria] + H2O [mitochondria] + NADP+ [mitochondria]. (No1), encoded by COQ6.
- 1.17702e-05 prot_Q9Y2Z9 [extracellular] + pmet_HMR_2130_REV [mitochondria] -> 23s,25-dihydroxyvitamin D3 [mitochondria] + H2O [mitochondria] + NADP+ [mitochondria]. (reversible) (No1), encoded by COQ6.
- -> prot_Q9Y303 in the extracellular. prot_Q9Y303_exchange, encoded by AMDHD2.
- -> prot_Q9Y305 in the extracellular. prot_Q9Y305_exchange, encoded by ACOT9.
- pmet_HMR_0154 [cytosol] + 1.59642e-07 prot_Q9Y305 [extracellular] -> CoA [cytosol] + propanoate [cytosol]. (No3), encoded by ACOT9.
- -> prot_Q9Y315 in the extracellular. prot_Q9Y315_exchange, encoded by DERA.
- -> prot_Q9Y3D8 in the extracellular. prot_Q9Y3D8_exchange, encoded by AK6.
- pmet_HMR_4002 [cytosol] + 7.09522e-07 prot_Q9Y3D8 [extracellular] -> AMP [cytosol] + ATP [cytosol]. (No2), encoded by AK6.
- 7.09522e-07 prot_Q9Y3D8 [extracellular] + pmet_HMR_4004 [mitochondria] -> AMP [mitochondria] + ATP [mitochondria]. (No2), encoded by AK6.
- 3.54761e-07 prot_Q9Y3D8 [extracellular] + pmet_HMR_4480 [cytosol] -> ATP [cytosol] + dAMP [cytosol]. (No3), encoded by AK6.
- 3.15836e-07 prot_Q9Y3D8 [extracellular] + pmet_HMR_4002_REV [cytosol] -> 2 ADP [cytosol]. (reversible) (No2), encoded by AK6.
- 3.15836e-07 prot_Q9Y3D8 [extracellular] + pmet_HMR_4004_REV [mitochondria] -> 2 ADP [mitochondria]. (reversible) (No2), encoded by AK6.
- 3.15836e-07 prot_Q9Y3D8 [extracellular] + pmet_HMR_4480_REV [cytosol] -> ADP [cytosol] + dADP [cytosol]. (reversible) (No3), encoded by AK6.
- -> prot_Q9Y3L3 in the extracellular. prot_Q9Y3L3_exchange, encoded by SH3BP1.
- pmet_HMR_4064 [cytosol] + 0.000182749 prot_Q9Y3L3 [extracellular] -> Pi [cytosol] + pyridoxal [cytosol]. (No1), encoded by SH3BP1.
- -> prot_Q9Y3S1 in the extracellular. prot_Q9Y3S1_exchange, encoded by WNK2.
- pmet_HMR_9577 [cytosol] + 1.73611 prot_Q9Y3S1 [extracellular] -> ADP [cytosol] + phosphoprotein [cytosol]. (No218), encoded by WNK2.
- -> prot_Q9Y463 in the extracellular. prot_Q9Y463_exchange, encoded by DYRK1B.
- pmet_HMR_7617 [cytosol] + 5.29101e-05 prot_Q9Y463 [extracellular] -> tyrosine-phosphate [cytosol] + ADP [cytosol]. (No19), encoded by DYRK1B.
- 5.29101e-05 prot_Q9Y463 [extracellular] + pmet_HMR_9577 [cytosol] -> ADP [cytosol] + phosphoprotein [cytosol]. (No79), encoded by DYRK1B.
- -> prot_Q9Y487 in the extracellular. prot_Q9Y487_exchange, encoded by ATP6V0A2.
- pmet_HMR_6916 [mitochondria] + 1.16713e-06 prot_Q9Y487 [extracellular] -> ATP [mitochondria] + 4 H+ [mitochondria] + H2O [mitochondria]. (No133), encoded by ATP6V0A2.
- -> prot_Q9Y4B4 in the extracellular. prot_Q9Y4B4_exchange, encoded by RAD54L2.
- pmet_HMR_6916 [mitochondria] + 8.16993e-06 prot_Q9Y4B4 [extracellular] -> ATP [mitochondria] + 4 H+ [mitochondria] + H2O [mitochondria]. (No108), encoded by RAD54L2.
- -> prot_Q9Y4D2 in the extracellular. prot_Q9Y4D2_exchange, encoded by DAGLA.
- pmet_HMR_0667 [cytosol] + 4.2735e-08 prot_Q9Y4D2 [extracellular] -> 1-acylglycerol-LD-TG1 pool [cytosol] + fatty acid-LD-TG2 pool [cytosol]. (No2), encoded by DAGLA.
- 4.2735e-08 prot_Q9Y4D2 [extracellular] + pmet_HMR_0670 [cytosol] -> 1-acylglycerol-LD-PE pool [cytosol] + fatty acid-LD-PE pool [cytosol]. (No2), encoded by DAGLA.
- 4.2735e-08 prot_Q9Y4D2 [extracellular] + pmet_HMR_0672 [cytosol] -> 1-acylglycerol-LD-SM pool [cytosol] + fatty acid-LD-SM pool [cytosol]. (No2), encoded by DAGLA.
- -> prot_Q9Y4K4 in the extracellular. prot_Q9Y4K4_exchange, encoded by MAP4K5.
- pmet_HMR_9577 [cytosol] + 1.73611 prot_Q9Y4K4 [extracellular] -> ADP [cytosol] + phosphoprotein [cytosol]. (No11), encoded by MAP4K5.
- -> prot_Q9Y530 in the extracellular. prot_Q9Y530_exchange, encoded by OARD1.
- pmet_HMR_5336 [cytosol] + 1.66135e-07 prot_Q9Y530 [extracellular] -> glutamate [cytosol] + glycine [cytosol] + S-[2-carboxy-1-(1H-imidazol-4-yl)ethyl]-L-cysteine [cytosol]. (No6), encoded by OARD1.